One subsystem of Gut microbiome atlas model msp_0916, a genome-scale metabolic model of Bifidobacterium animalis (metagenomic species pangenome msp_0916): 8 reactions.
The model file names no subsystems; reactions are grouped by the subsystem or pathway that their identifiers have in BiGG, VMH, KEGG or MetaCyc, so a group may be only a fragment of its pathway.

1. Glycerol:NAD+ oxidoreductase, EC 1.1.1.1, 1.1.1.2, 1.1.1.21, 1.1.1.72
   NADH + H+ + D-Glyceraldehyde => NAD + Glycerol  (cytosol)

2. Glycerol:NADP+ oxidoreductase, EC 1.1.1.1, 1.1.1.2, 1.1.1.21, 1.1.1.72
   NADPH + H+ + D-Glyceraldehyde => NADP + Glycerol  (cytosol)

3. acyl-CoA:sn-glycerol-3-phosphate 1-O-acyltransferase, EC 2.3.1.15
   Glycerol-3-phosphate + Acyl-CoA => CoA + 1-Acyl-sn-glycerol 3-phosphate  (cytosol)

4. 1-acylglycerol-3-phosphate O-acyltransferase, EC 2.3.1.51
   1-Acyl-sn-glycerol 3-phosphate + Acyl-CoA => CoA + 1,2-diacyl-sn-glycerol 3-phosphate  (cytosol)

5. ATP:1,2-diacylglycerol 3-phosphotransferase, EC 2.7.1.107
   ATP + 1,2-Diacyl-sn-glycerol => ADP + 1,2-diacyl-sn-glycerol 3-phosphate  (cytosol)

6. 1,2-Diacyl-sn-glycerol acylhydrolase, EC 3.1.1.3, 3.1.1.79
   H2O + 1,2-Diacyl-sn-glycerol => Carboxylic acid + H+ + Glyceride  (cytosol)

7. UDPglucose:1,2-diacylglycerol 3-D-glucosyltransferase, EC 2.4.1.157
   UDP-glucose + 1,2-Diacyl-sn-glycerol <=> UDP + Glcbeta1->3acyl2Gro  (cytosol)

8. Digalactosyl-diacylglycerol galactohydrolase, EC 3.2.1.22
   H2O + DGDG => Galactose + MGDG  (cytosol)

Subsystem: Glycerolipid metabolism